One subsystem of GCF_051065075.1 (pascalaldo/bigg_models_data), a genome-scale metabolic model of an organism or community that the file does not name: 22 reactions and 31 genes.
The model file names no subsystems; reactions are grouped by the subsystem or pathway that their identifiers have in BiGG, VMH, KEGG or MetaCyc, so a group may be only a fragment of its pathway.

1. Adenylosuccinate synthase, EC 6.3.4.4
   L-Aspartate + GTP + IMP => N6-(1,2-Dicarboxyethyl)-AMP + GDP + 2 H+ + Phosphate  (cytosol)
   Genes: CLOINNGCF_051065075_08560

2. Adenylsuccinate lyase, EC 4.3.2.2
   N6-(1,2-Dicarboxyethyl)-AMP <=> AMP + Fumarate  (cytosol)
   Genes: CLOINNGCF_051065075_08540

3. Adenylosuccinate lyase, EC 4.3.2.2
   (S)-2-[5-Amino-1-(5-phospho-D-ribosyl)imidazole-4-carboxamido]succinate <=> 5-Amino-1-(5-Phospho-D-ribosyl)imidazole-4-carboxamide + Fumarate  (cytosol)
   Genes: CLOINNGCF_051065075_08540

4. Phosphoribosylaminoimidazolecarboxamide formyltransferase, EC 2.1.2.3
   10-Formyltetrahydrofolate + 5-Amino-1-(5-Phospho-D-ribosyl)imidazole-4-carboxamide <=> 5-Formamido-1-(5-phospho-D-ribosyl)imidazole-4-carboxamide + 5,6,7,8-Tetrahydrofolate  (cytosol)
   Genes: CLOINNGCF_051065075_11170

5. IMP cyclohydrolase, EC 2.1.2.3, 3.5.4.10
   H2O + IMP <=> 5-Formamido-1-(5-phospho-D-ribosyl)imidazole-4-carboxamide  (cytosol)
   Genes: CLOINNGCF_051065075_11170

6. Phosphoribosylglycinamide formyltransferase, EC 2.1.2.2
   10-Formyltetrahydrofolate + N1-(5-Phospho-D-ribosyl)glycinamide <=> N2-Formyl-N1-(5-phospho-D-ribosyl)glycinamide + H+ + 5,6,7,8-Tetrahydrofolate  (cytosol)
   Genes: CLOINNGCF_051065075_11165

7. Phosphoribosylformylglycinamidine synthase, EC 6.3.5.3
   ATP + N2-Formyl-N1-(5-phospho-D-ribosyl)glycinamide + L-Glutamine + H2O => ADP + 2-(Formamido)-N1-(5-phospho-D-ribosyl)acetamidine + L-Glutamate + 2 H+ + Phosphate  (cytosol)
   Genes: CLOINNGCF_051065075_11150

8. Aspartate carbamoyltransferase, EC 2.1.3.2
   L-Aspartate + Carbamoyl phosphate => N-Carbamoyl-L-aspartate + H+ + Phosphate  (cytosol)
   Genes: CLOINNGCF_051065075_15230 or CLOINNGCF_051065075_16765

9. Dihydroorotase, EC 3.5.2.3
   (S)-Dihydroorotate + H2O <=> N-Carbamoyl-L-aspartate + H+  (cytosol)
   Genes: CLOINNGCF_051065075_11680 or CLOINNGCF_051065075_15230 or CLOINNGCF_051065075_16760 or CLOINNGCF_051065075_22810

10. CTP synthase (glutamine), EC 6.3.4.2
   ATP + L-Glutamine + H2O + UTP => ADP + CTP + L-Glutamate + 2 H+ + Phosphate  (cytosol)
   Genes: CLOINNGCF_051065075_08545

11. Dihydroorotic acid (menaquinone-8)
   (S)-Dihydroorotate + Menaquinone 8 => Menaquinol 8 + Orotate  (cytosol)
   Genes: CLOINNGCF_051065075_18290

12. Orotate phosphoribosyltransferase, EC 2.4.2.10
   Orotidine 5'-phosphate + Diphosphate <=> Orotate + 5-Phospho-alpha-D-ribose 1-diphosphate  (cytosol)
   Genes: CLOINNGCF_051065075_16730

13. Glutamine phosphoribosyldiphosphate amidotransferase, EC 2.4.2.14
   L-Glutamine + H2O + 5-Phospho-alpha-D-ribose 1-diphosphate => L-Glutamate + Diphosphate + 5-Phospho-beta-D-ribosylamine  (cytosol)
   Genes: CLOINNGCF_051065075_03740 or CLOINNGCF_051065075_21800

14. Phosphoribosylglycinamide synthase, EC 6.3.4.13
   ATP + Glycine + 5-Phospho-beta-D-ribosylamine <=> ADP + N1-(5-Phospho-D-ribosyl)glycinamide + H+ + Phosphate  (cytosol)
   Genes: CLOINNGCF_051065075_01885

15. GAR transformylase-T, EC 2.1.2.-
   ATP + Formate + N1-(5-Phospho-D-ribosyl)glycinamide => ADP + N2-Formyl-N1-(5-phospho-D-ribosyl)glycinamide + H+ + Phosphate  (cytosol)
   Genes: CLOINNGCF_051065075_15230

16. Dihydoorotic acid dehydrogenase  irreversible, EC 1.3.99.11
   (S)-Dihydroorotate + O2 => Hydrogen peroxide + Orotate  (cytosol)
   Genes: CLOINNGCF_051065075_16740 and CLOINNGCF_051065075_16745

17. IMP dehydrogenase, EC 1.1.1.205
   H2O + IMP + NAD+ => H+ + NADH + Xanthosine 5'-phosphate  (cytosol)
   Genes: CLOINNGCF_051065075_13635 or CLOINNGCF_051065075_16280

18. GMP synthase, EC 6.3.5.2
   ATP + L-Glutamine + H2O + Xanthosine 5'-phosphate => AMP + L-Glutamate + GMP + 2 H+ + Diphosphate  (cytosol)
   Genes: CLOINNGCF_051065075_14705 or CLOINNGCF_051065075_16465

19. Guanylate kinase  GMPdATP, EC 2.7.4.8
   DATP + GMP <=> DADP + GDP  (cytosol)
   Genes: CLOINNGCF_051065075_15835

20. Orotidine-5'-phosphate decarboxylase, EC 4.1.1.23
   H+ + Orotidine 5'-phosphate => CO2 + UMP  (cytosol)
   Genes: CLOINNGCF_051065075_16735

21. Phosphoribosylaminoimidazolesuccinocarboxamide synthase, EC 6.3.2.6
   5-amino-1-(5-phospho-D-ribosyl)imidazole-4-carboxylate + L-Aspartate + ATP => (S)-2-[5-Amino-1-(5-phospho-D-ribosyl)imidazole-4-carboxamido]succinate + ADP + H+ + Phosphate  (cytosol)
   Genes: CLOINNGCF_051065075_08535

22. YUMP synthetase
   Alpha-D-Ribose 5-phosphate + Uracil <=> H2O + Pseudouridine 5 phosphate  (cytosol)
   Genes: CLOINNGCF_051065075_05710 or CLOINNGCF_051065075_08660 or (CLOINNGCF_051065075_08660 and CLOINNGCF_051065075_17690) or (CLOINNGCF_051065075_08890 and CLOINNGCF_051065075_10810 and CLOINNGCF_051065075_12660)

Genes: CLOINNGCF_051065075_08540, CLOINNGCF_051065075_08560, CLOINNGCF_051065075_11170, CLOINNGCF_051065075_15230, CLOINNGCF_051065075_16765, CLOINNGCF_051065075_08545, CLOINNGCF_051065075_18290, CLOINNGCF_051065075_16740, CLOINNGCF_051065075_16745, CLOINNGCF_051065075_11680, CLOINNGCF_051065075_16760, CLOINNGCF_051065075_22810, CLOINNGCF_051065075_11165, CLOINNGCF_051065075_15835, CLOINNGCF_051065075_03740, CLOINNGCF_051065075_21800, CLOINNGCF_051065075_14705, CLOINNGCF_051065075_16465, CLOINNGCF_051065075_13635, CLOINNGCF_051065075_16280, CLOINNGCF_051065075_16735, CLOINNGCF_051065075_16730, CLOINNGCF_051065075_01885, CLOINNGCF_051065075_08535, CLOINNGCF_051065075_11150, CLOINNGCF_051065075_05710, CLOINNGCF_051065075_08660, CLOINNGCF_051065075_17690, CLOINNGCF_051065075_08890, CLOINNGCF_051065075_10810, CLOINNGCF_051065075_12660

Subsystem: Purine and Pyrimidine Biosynthesis